One subsystem of AGORA 1.03 Acinetobacter radioresistens NIPH 2130, a genome-scale metabolic model of Acinetobacter radioresistens NIPH 2130: 9 reactions and 10 genes.

reaction | equation | compartment | EC | gene rule | PMID
3, 4-Dihydroxyphenylethyleneglycol:NAD+ Oxidoreductase | 3,4-Dihydroxymandelaldehyde + H+ + NADH ⇌ 3,4-Dihydroxyphenylethyleneglycol + NAD+ | cytosol | 1.1.1.1 | g.31202.CDS.1907 or g.31202.CDS.2524 or g.31202.CDS.2114 or g.31202.CDS.886 | -
3-Hydroxy-L-Tyrosine Carboxy-Lyase | L-dopa + H+ → CO2 + dopaminium(1+) | cytosol | 4.1.1.28 | g.31202.CDS.1190 | -
5 carboxymethyl 2 hydroxymuconate delta isomerase | 5-Carboxymethyl-2-hydroxymuconate ⇌ 5-Carboxy-2-oxohept-3-enedioate | cytosol | - | g.31202.CDS.2771 | -
Arogenate dehydrogenase (NAD+) | L-Arogenate + NAD+ ⇌ CO2 + NADH + L-tyrosine | cytosol | - | 1217674.3.peg.2630 | -
L-Tyrosine Carboxy-Lyase | H+ + L-tyrosine → CO2 + tyraminium | cytosol | 4.1.1.25, 4.1.1.28 | g.31202.CDS.1190 | -
Tyrosine Transaminase | 2-Oxoglutarate + L-tyrosine ⇌ 3-(4-hydroxyphenyl)pyruvate + L-glutamate(1-) | cytosol | 2.6.1.1, 2.6.1.5, 2.6.1.57 | 1217674.3.peg.2068 | -
4-Hydroxyphenylpyruvate:Oxygen Oxidoreductase | 3-(4-hydroxyphenyl)pyruvate + O2 → CO2 + homogentisate | cytosol | 1.13.11.27 | g.31202.CDS.684 or g.31202.CDS.684 | -
prephenate dehydrogenase | NAD+ + Prephenate → 3-(4-hydroxyphenyl)pyruvate + CO2 + NADH | cytosol | 1.3.1.12 | 1217674.3.peg.2630 | -
PrephenateNADP+ oxidoreductase(decarboxylating) | NADP+ + Prephenate → 3-(4-hydroxyphenyl)pyruvate + CO2 + NADPH | cytosol | 1.3.1.13 | g.31202.CDS.2912 | -

Subsystem: Tyrosine metabolism